Model Exported from COBRA Toolbox (emilpaulitz/PCM): Metabolism of xenobiotics by cytochrome P450
Organism: an organism or community that the file does not name
38 reactions and 4 genes.

reaction | equation | compartment | EC | gene rule | PMID
(1R)-hydroxy-(2R)-glutathionyl-1,2-dihydronaphthalene glutathione-lyase (epoxide-forming) | Glutathione + H+, proton + (1R,2S)-Naphthalene 1,2-oxide => (1R)-Hydroxy-(2R)-glutathionyl-1,2-dihydronaphthalene | chloroplast | - | ATAre_6_2G46370 | -
(1R)-hydroxy-(2R)-glutathionyl-1,2-dihydronaphthalene glutathione-lyase (epoxide-forming) | Glutathione + H+, proton + (1R,2S)-Naphthalene 1,2-oxide => (1R)-Hydroxy-(2R)-glutathionyl-1,2-dihydronaphthalene | chloroplast | - | ATAre_6_3G50190 | -
(1R)-glutathionyl-(2R)-hydroxy-1,2-dihydronaphthalene glutathione-lyase (epoxide-forming) | Glutathione + H+, proton + (1S,2R)-Naphthalene 1,2-oxide => (1R)-Glutathionyl-(2R)-hydroxy-1,2-dihydronaphthalene | chloroplast | - | ATAre_6_2G46370 | -
(1R)-glutathionyl-(2R)-hydroxy-1,2-dihydronaphthalene glutathione-lyase (epoxide-forming) | Glutathione + H+, proton + (1S,2R)-Naphthalene 1,2-oxide => (1R)-Glutathionyl-(2R)-hydroxy-1,2-dihydronaphthalene | chloroplast | - | ATAre_6_3G50190 | -
(1S)-hydroxy-(2S)-glutathionyl-1,2-dihydronaphthalene glutathione-lyase (epoxide-forming) | Glutathione + H+, proton + (1S,2R)-Naphthalene 1,2-oxide => (1S)-Hydroxy-(2S)-glutathionyl-1,2-dihydronaphthalene | chloroplast | - | ATAre_6_2G46370 | -
(1S)-hydroxy-(2S)-glutathionyl-1,2-dihydronaphthalene glutathione-lyase (epoxide-forming) | Glutathione + H+, proton + (1S,2R)-Naphthalene 1,2-oxide => (1S)-Hydroxy-(2S)-glutathionyl-1,2-dihydronaphthalene | chloroplast | - | ATAre_6_3G50190 | -
1-nitro-7-hydroxy-8-glutathionyl-7,8-dihydronaphthalene glutathione-lyase (epoxide-forming) | Glutathione + H+, proton + 1-Nitronaphthalene-7,8-oxide => 1-Nitro-7-hydroxy-8-glutathionyl-7,8-dihydronaphthalene | chloroplast | - | ATAre_6_2G46370 | -
1-nitro-7-hydroxy-8-glutathionyl-7,8-dihydronaphthalene glutathione-lyase (epoxide-forming) | Glutathione + H+, proton + 1-Nitronaphthalene-7,8-oxide => 1-Nitro-7-hydroxy-8-glutathionyl-7,8-dihydronaphthalene | chloroplast | - | ATAre_6_3G50190 | -
1-nitro-7-glutathionyl-8-hydroxy-7,8-dihydronaphthalene glutathione-lyase (epoxide-forming) | Glutathione + H+, proton + 1-Nitronaphthalene-7,8-oxide => 1-Nitro-7-glutathionyl-8-hydroxy-7,8-dihydronaphthalene | chloroplast | - | ATAre_6_2G46370 | -
1-nitro-7-glutathionyl-8-hydroxy-7,8-dihydronaphthalene glutathione-lyase (epoxide-forming) | Glutathione + H+, proton + 1-Nitronaphthalene-7,8-oxide => 1-Nitro-7-glutathionyl-8-hydroxy-7,8-dihydronaphthalene | chloroplast | - | ATAre_6_3G50190 | -
1-nitro-5-hydroxy-6-glutathionyl-5,6-dihydronaphthalene glutathione-lyase (epoxide-forming) | Glutathione + H+, proton + 1-Nitronaphthalene-5,6-oxide => 1-Nitro-5-hydroxy-6-glutathionyl-5,6-dihydronaphthalene | chloroplast | - | ATAre_6_2G46370 | -
1-nitro-5-hydroxy-6-glutathionyl-5,6-dihydronaphthalene glutathione-lyase (epoxide-forming) | Glutathione + H+, proton + 1-Nitronaphthalene-5,6-oxide => 1-Nitro-5-hydroxy-6-glutathionyl-5,6-dihydronaphthalene | chloroplast | - | ATAre_6_3G50190 | -
1-nitro-5-glutathionyl-6-hydroxy-5,6-dihydronaphthalene glutathione-lyase (epoxide-forming) | Glutathione + H+, proton + 1-Nitronaphthalene-5,6-oxide => 1-Nitro-5-glutathionyl-6-hydroxy-5,6-dihydronaphthalene | chloroplast | - | ATAre_6_2G46370 | -
1-nitro-5-glutathionyl-6-hydroxy-5,6-dihydronaphthalene glutathione-lyase (epoxide-forming) | Glutathione + H+, proton + 1-Nitronaphthalene-5,6-oxide => 1-Nitro-5-glutathionyl-6-hydroxy-5,6-dihydronaphthalene | chloroplast | - | ATAre_6_3G50190 | -
3,4-dihydro-3-hydroxy-4-S-glutathionyl bromobenzene glutathione-lyase (epoxide-forming) | Glutathione + H+, proton + Bromobenzene-3,4-oxide => 3,4-Dihydro-3-hydroxy-4-S-glutathionyl bromobenzene | chloroplast | - | ATAre_6_2G46370 | -
3,4-dihydro-3-hydroxy-4-S-glutathionyl bromobenzene glutathione-lyase (epoxide-forming) | Glutathione + H+, proton + Bromobenzene-3,4-oxide => 3,4-Dihydro-3-hydroxy-4-S-glutathionyl bromobenzene | chloroplast | - | ATAre_6_3G50190 | -
2,3-dihydro-2-S-glutathionyl-3-hydroxy bromobenzene glutathione-lyase (epoxide-forming) | Glutathione + H+, proton + Bromobenzene-2,3-oxide => 2,3-Dihydro-2-S-glutathionyl-3-hydroxy bromobenzene | chloroplast | - | ATAre_6_2G46370 | -
2,3-dihydro-2-S-glutathionyl-3-hydroxy bromobenzene glutathione-lyase (epoxide-forming) | Glutathione + H+, proton + Bromobenzene-2,3-oxide => 2,3-Dihydro-2-S-glutathionyl-3-hydroxy bromobenzene | chloroplast | - | ATAre_6_3G50190 | -
4,5-dihydro-4-hydroxy-5-S-glutathionyl-benzo[a]pyrene glutathione-lyase (epoxide-forming) | Glutathione + H+, proton + Benzo[a]pyrene-4,5-oxide => 4,5-Dihydro-4-hydroxy-5-S-glutathionyl-benzo[a]pyrene | chloroplast | - | ATAre_6_2G46370 | -
4,5-dihydro-4-hydroxy-5-S-glutathionyl-benzo[a]pyrene glutathione-lyase (epoxide-forming) | Glutathione + H+, proton + Benzo[a]pyrene-4,5-oxide => 4,5-Dihydro-4-hydroxy-5-S-glutathionyl-benzo[a]pyrene | chloroplast | - | ATAre_6_3G50190 | -
S-(2,2-dichloro-1-hydroxy)ethyl-glutathione 2,2-dichloroacetaldehyde-lyase (glutathione-forming) | Glutathione + H+, proton + 2,2-Dichloroacetaldehyde => S-(2,2-Dichloro-1-hydroxy)ethyl glutathione | chloroplast | - | ATAre_6_2G46370 | -
S-(2,2-dichloro-1-hydroxy)ethyl-glutathione 2,2-dichloroacetaldehyde-lyase (glutathione-forming) | Glutathione + H+, proton + 2,2-Dichloroacetaldehyde => S-(2,2-Dichloro-1-hydroxy)ethyl glutathione | chloroplast | - | ATAre_6_3G50190 | -
1,1-dichloroethylene-epoxide:glutathione S-(chloroepoxyethyl)transferase [2-(S-glutathionyl)acetyl-chloride-forming] | Glutathione + H+, proton + 1,1-Dichloroethylene epoxide => Hydrochloric acid + 2-(S-Glutathionyl)acetyl chloride | chloroplast | - | ATAre_6_2G46370 | -
2-(S-glutathionyl)acetyl-chloride:glutathione 2-(S-glutathionyl)acetyltransferase | Glutathione + H+, proton + 2-(S-Glutathionyl)acetyl chloride => Hydrochloric acid + 2-(S-Glutathionyl)acetyl glutathione | chloroplast | - | ATAre_6_2G46370 | -
2-(S-glutathionyl)acetyl-chloride:glutathione 2-(S-glutathionyl)acetyltransferase | Glutathione + H+, proton + 2-(S-Glutathionyl)acetyl chloride => Hydrochloric acid + 2-(S-Glutathionyl)acetyl glutathione | chloroplast | - | ATAre_6_3G50190 | -
1,1-dichloroethylene-epoxide:glutathione S-(chloroepoxyethyl)transferase [2-(S-glutathionyl)acetyl-chloride-forming] | Glutathione + H+, proton + 1,1-Dichloroethylene epoxide => Hydrochloric acid + 2-(S-Glutathionyl)acetyl chloride | chloroplast | - | ATAre_6_3G50190 | -
chloroacetyl-chloride:glutathione S-chloroacetyltransferase | Glutathione + H+, proton + Chloroacetyl chloride => Hydrochloric acid + S-(2-Chloroacetyl)glutathione | chloroplast | - | ATAre_6_2G46370 | -
chloroacetyl-chloride:glutathione S-chloroacetyltransferase | Glutathione + H+, proton + Chloroacetyl chloride => Hydrochloric acid + S-(2-Chloroacetyl)glutathione | chloroplast | - | ATAre_6_3G50190 | -
trichloroethene:glutathione S-(1,2-dichlorovinyl)transferase | Glutathione + H+, proton + Trichloroethene => Hydrochloric acid + S-(1,2-Dichlorovinyl)glutathione | chloroplast | - | ATAre_6_2G46370 | -
trichloroethene:glutathione S-(1,2-dichlorovinyl)transferase | Glutathione + H+, proton + Trichloroethene => Hydrochloric acid + S-(1,2-Dichlorovinyl)glutathione | chloroplast | - | ATAre_6_3G50190 | -
1,2-dibromoethane,NADPH:oxygen oxidoreductase (RH-hydroxylating or -epoxidizing) | NADPH + O2, oxygen + H+, proton + 1,2-Dibromoethane => H2O, water + NADP+ + Hydrobromic acid + 2-Bromoacetaldehyde | chloroplast | - | ATAre_6_2G25800 | -
2-bromoacetaldehyde:glutathione S-(formylmethyl)transferase | Glutathione + H+, proton + 2-Bromoacetaldehyde => Hydrobromic acid + S-(Formylmethyl)glutathione | chloroplast | - | ATAre_6_2G46370 | -
2-bromoacetaldehyde:glutathione S-(formylmethyl)transferase | Glutathione + H+, proton + 2-Bromoacetaldehyde => Hydrobromic acid + S-(Formylmethyl)glutathione | chloroplast | - | ATAre_6_3G50190 | -
1,2-dibromoethane,NADPH:oxygen oxidoreductase (RH-hydroxylating or -epoxidizing) | NADPH + O2, oxygen + H+, proton + 1,2-Dibromoethane => H2O, water + NADP+ + Hydrobromic acid + 2-Bromoacetaldehyde | chloroplast | - | ATAre_6_3G48300 | -
1,2-dibromoethane:glutathione ethylenetransferase (episulfonium-forming) | Glutathione + H+, proton + 1,2-Dibromoethane => 2 Hydrobromic acid + Glutathione episulfonium ion | chloroplast | - | ATAre_6_2G46370 | -
1,2-dibromoethane:glutathione ethylenetransferase (episulfonium-forming) | Glutathione + H+, proton + 1,2-Dibromoethane => 2 Hydrobromic acid + Glutathione episulfonium ion | chloroplast | - | ATAre_6_3G50190 | -
glutathione-S-transferase | Glutathione + H+, proton + Aflatoxin B1-exo-8,9-epoxide => Aflatoxin B1exo-8,9-epoxide-GSH | chloroplast | - | ATAre_6_2G46370 | -
glutathione-S-transferase | Glutathione + H+, proton + Aflatoxin B1-exo-8,9-epoxide => Aflatoxin B1exo-8,9-epoxide-GSH | chloroplast | - | ATAre_6_3G50190 | -